Biosynthesis of amino acids - Nocardiopsis dassonvillei
KEGG pathway nda01230
Organism: Nocardiopsis dassonvillei (Prokaryotes > Bacteria > Actinomycetota > Nocardiopsis)
Derived from the reference map by orthology, which does not show that the pathway is active here.
Class: Pathway map

This map presents a modular architecture of the biosynthesis pathways of twenty amino acids, which may be viewed as consisting of the core part and its extensions. The core part is the KEGG module for conversion of three-carbon compounds from glyceraldehyde-3P to pyruvate, together with the pathways around serine and glycine. This KEGG module is the most conserved one in the KEGG MODULE database and is found in almost all the completely sequenced genomes. The extensions are the pathways containing the reaction modules RM001, RM033, RM032, and RM002 for biosynthesis of branched-chain amino acids (left) and basic amino acids (bottom), and the pathways for biosynthesis of histidine and aromatic amino acids (top right). It is interesting to note that the so-called essential amino acids that cannot be synthesized in human and other organisms generally appear in these extensions. Furthermore, the bottom extension of basic amino acids appears to be most divergent containing multiple pathways for lysine biosynthesis and multiple gene sets for arginine biosynthesis.

Valine/isoleucine biosynthesis, pyruvate => valine / 2-oxobutanoate => isoleucine (module M00019, complete in this genome)
(1) Pyruvate => (S)-2-Acetolactate. (S)-2-Acetolactate + CO2 <=> 2 Pyruvate (R00226, EC 2.2.1.6). Catalysed by acetolactate synthase I/II/III large subunit: Ndas_0171, Ndas_0915; acetolactate synthase I/III small subunit: Ndas_0172.
(2) (S)-2-Acetolactate <=> 3-Hydroxy-3-methyl-2-oxobutanoic acid (R05071, EC 1.1.1.86). Catalysed by ketol-acid reductoisomerase: Ndas_0173.
(3) 3-Hydroxy-3-methyl-2-oxobutanoic acid => (R)-2,3-Dihydroxy-3-methylbutanoate. (R)-2,3-Dihydroxy-3-methylbutanoate + NADP+ <=> 3-Hydroxy-3-methyl-2-oxobutanoic acid + NADPH + H+ (R04440, EC 1.1.1.86). Catalysed by ketol-acid reductoisomerase: Ndas_0173.
* Alternative to steps 2-3: (S)-2-Acetolactate => (R)-2,3-Dihydroxy-3-methylbutanoate. (R)-2,3-Dihydroxy-3-methylbutanoate + NADP+ <=> (S)-2-Acetolactate + NADPH + H+ (R04439, EC 1.1.1.86). Catalysed by ketol-acid reductoisomerase: Ndas_0173.
(4) (R)-2,3-Dihydroxy-3-methylbutanoate => 3-Methyl-2-oxobutanoic acid. (R)-2,3-Dihydroxy-3-methylbutanoate <=> 3-Methyl-2-oxobutanoic acid + H2O (R04441, EC 4.2.1.9). Catalysed by dihydroxy-acid dehydratase: Ndas_3418.
(5) 3-Methyl-2-oxobutanoic acid <=> L-Valine. L-Valine + 2-Oxoglutarate <=> 3-Methyl-2-oxobutanoic acid + L-Glutamate (R01214, EC 2.6.1.42). Catalysed by branched-chain amino acid aminotransferase: Ndas_0176, Ndas_3272.
(6) New starting compound: 2-Oxobutanoate => (S)-2-Aceto-2-hydroxybutanoate. Pyruvate + 2-Oxobutanoate <=> (S)-2-Aceto-2-hydroxybutanoate + CO2 (R08648, EC 2.2.1.6). Catalysed by acetolactate synthase I/II/III large subunit: Ndas_0171, Ndas_0915; acetolactate synthase I/III small subunit: Ndas_0172.
(7) (S)-2-Aceto-2-hydroxybutanoate <=> (R)-3-Hydroxy-3-methyl-2-oxopentanoate (R05069, EC 1.1.1.86). Catalysed by ketol-acid reductoisomerase: Ndas_0173.
(8) (R)-3-Hydroxy-3-methyl-2-oxopentanoate => (R)-2,3-Dihydroxy-3-methylpentanoate. (R)-2,3-Dihydroxy-3-methylpentanoate + NADP+ <=> (R)-3-Hydroxy-3-methyl-2-oxopentanoate + NADPH + H+ (R05068, EC 1.1.1.86). Catalysed by ketol-acid reductoisomerase: Ndas_0173.
(9) (R)-2,3-Dihydroxy-3-methylpentanoate => (S)-3-Methyl-2-oxopentanoic acid. (R)-2,3-Dihydroxy-3-methylpentanoate <=> (S)-3-Methyl-2-oxopentanoic acid + H2O (R05070, EC 4.2.1.9). Catalysed by dihydroxy-acid dehydratase: Ndas_3418.
(10) (S)-3-Methyl-2-oxopentanoic acid <=> L-Isoleucine. L-Isoleucine + 2-Oxoglutarate <=> (S)-3-Methyl-2-oxopentanoic acid + L-Glutamate (R02199, EC 2.6.1.42). Catalysed by branched-chain amino acid aminotransferase: Ndas_0176, Ndas_3272.

Lysine biosynthesis, succinyl-DAP pathway, aspartate => lysine (module M00016, complete in this genome)
(1) L-Aspartate => 4-Phospho-L-aspartate. ATP + L-Aspartate <=> ADP + 4-Phospho-L-aspartate (R00480, EC 2.7.2.4). Catalysed by aspartate kinase: Ndas_4813.
(2) 4-Phospho-L-aspartate => L-Aspartate 4-semialdehyde. L-Aspartate 4-semialdehyde + Orthophosphate + NADP+ <=> 4-Phospho-L-aspartate + NADPH + H+ (R02291, EC 1.2.1.11). Catalysed by aspartate-semialdehyde dehydrogenase: Ndas_4812.
(3) L-Aspartate 4-semialdehyde => (2S,4S)-4-Hydroxy-2,3,4,5-tetrahydrodipicolinate. L-Aspartate 4-semialdehyde + Pyruvate <=> (2S,4S)-4-Hydroxy-2,3,4,5-tetrahydrodipicolinate + H2O (R10147, EC 4.3.3.7). Catalysed by 4-hydroxy-tetrahydrodipicolinate synthase: Ndas_0646, Ndas_1901.
(4) (2S,4S)-4-Hydroxy-2,3,4,5-tetrahydrodipicolinate => 2,3,4,5-Tetrahydrodipicolinate. 2,3,4,5-Tetrahydrodipicolinate + NAD+ + H2O <=> (2S,4S)-4-Hydroxy-2,3,4,5-tetrahydrodipicolinate + NADH + H+ (R04198, EC 1.17.1.8). Catalysed by 4-hydroxy-tetrahydrodipicolinate reductase: Ndas_0641. Alternatively: 2,3,4,5-Tetrahydrodipicolinate + NADP+ + H2O <=> (2S,4S)-4-Hydroxy-2,3,4,5-tetrahydrodipicolinate + NADPH + H+ (R04199, EC 1.17.1.8). Catalysed by 4-hydroxy-tetrahydrodipicolinate reductase: Ndas_0641.
(5) 2,3,4,5-Tetrahydrodipicolinate => N-Succinyl-2-L-amino-6-oxoheptanedioate. Succinyl-CoA + 2,3,4,5-Tetrahydrodipicolinate + H2O <=> CoA + N-Succinyl-2-L-amino-6-oxoheptanedioate (R04365, EC 2.3.1.117). Catalysed by 2,3,4,5-tetrahydropyridine-2,6-dicarboxylate N-succinyltransferase: Ndas_3900.
(6) N-Succinyl-2-L-amino-6-oxoheptanedioate => N-Succinyl-LL-2,6-diaminoheptanedioate. N-Succinyl-LL-2,6-diaminoheptanedioate + 2-Oxoglutarate <=> N-Succinyl-2-L-amino-6-oxoheptanedioate + L-Glutamate (R04475, EC 2.6.1.17). Catalysed by acetylornithine/N-succinyldiaminopimelate aminotransferase: Ndas_3058; N-succinyldiaminopimelate aminotransferase: Ndas_0243.
(7) N-Succinyl-LL-2,6-diaminoheptanedioate => LL-2,6-Diaminoheptanedioate. N-Succinyl-LL-2,6-diaminoheptanedioate + H2O <=> Succinate + LL-2,6-Diaminoheptanedioate (R02734, EC 3.5.1.18). Catalysed by succinyl-diaminopimelate desuccinylase: Ndas_3899.
(8) LL-2,6-Diaminoheptanedioate <=> meso-2,6-Diaminoheptanedioate (R02735, EC 5.1.1.7). Catalysed by diaminopimelate epimerase: Ndas_0677.
(9) meso-2,6-Diaminoheptanedioate => L-Lysine. meso-2,6-Diaminoheptanedioate <=> L-Lysine + CO2 (R00451, EC 4.1.1.20). Catalysed by diaminopimelate decarboxylase: Ndas_0317.

Histidine biosynthesis, PRPP => histidine (module M00026, complete in this genome)
(1) 5-Phospho-alpha-D-ribose 1-diphosphate => 1-(5-Phospho-D-ribosyl)-ATP. 1-(5-Phospho-D-ribosyl)-ATP + Diphosphate <=> ATP + 5-Phospho-alpha-D-ribose 1-diphosphate (R01071, EC 2.4.2.17). Catalysed by ATP phosphoribosyltransferase: Ndas_5380.
(2) 1-(5-Phospho-D-ribosyl)-ATP => Phosphoribosyl-AMP. 1-(5-Phospho-D-ribosyl)-ATP + H2O <=> Phosphoribosyl-AMP + Diphosphate (R04035, EC 3.6.1.31). Catalysed by phosphoribosyl-ATP pyrophosphohydrolase: Ndas_5379.
(3) Phosphoribosyl-AMP => 5-(5-Phospho-D-ribosylaminoformimino)-1-(5-phosphoribosyl)-imidazole-4-carboxamide. Phosphoribosyl-AMP + H2O <=> 5-(5-Phospho-D-ribosylaminoformimino)-1-(5-phosphoribosyl)-imidazole-4-carboxamide (R04037, EC 3.5.4.19). Catalysed by phosphoribosyl-AMP cyclohydrolase: Ndas_3181.
(4) 5-(5-Phospho-D-ribosylaminoformimino)-1-(5-phosphoribosyl)-imidazole-4-carboxamide <=> N-(5'-Phospho-D-1'-ribulosylformimino)-5-amino-1-(5''-phospho-D-ribosyl)-4-imidazolecarboxamide (R04640, EC 5.3.1.16). Catalysed by phosphoribosyl isomerase A: Ndas_3187.
(5) N-(5'-Phospho-D-1'-ribulosylformimino)-5-amino-1-(5''-phospho-D-ribosyl)-4-imidazolecarboxamide => D-erythro-1-(Imidazol-4-yl)glycerol 3-phosphate. N-(5'-Phospho-D-1'-ribulosylformimino)-5-amino-1-(5''-phospho-D-ribosyl)-4-imidazolecarboxamide + L-Glutamine <=> D-erythro-1-(Imidazol-4-yl)glycerol 3-phosphate + 1-(5'-Phosphoribosyl)-5-amino-4-imidazolecarboxamide + L-Glutamate (R04558, EC 4.3.2.10). Catalysed by imidazole glycerol-phosphate synthase subunit HisF: Ndas_3186; imidazole glycerol-phosphate synthase subunit HisH: Ndas_3188.
(6) D-erythro-1-(Imidazol-4-yl)glycerol 3-phosphate => 3-(Imidazol-4-yl)-2-oxopropyl phosphate. D-erythro-1-(Imidazol-4-yl)glycerol 3-phosphate <=> 3-(Imidazol-4-yl)-2-oxopropyl phosphate + H2O (R03457, EC 4.2.1.19). Catalysed by imidazoleglycerol-phosphate dehydratase: Ndas_3190.
(7) 3-(Imidazol-4-yl)-2-oxopropyl phosphate => L-Histidinol phosphate. L-Histidinol phosphate + 2-Oxoglutarate <=> 3-(Imidazol-4-yl)-2-oxopropyl phosphate + L-Glutamate (R03243, EC 2.6.1.9). Catalysed by histidinol-phosphate aminotransferase: Ndas_3191, Ndas_3433, Ndas_4642.
(8) L-Histidinol phosphate => L-Histidinol. L-Histidinol phosphate + H2O <=> L-Histidinol + Orthophosphate (R03013, EC 3.1.3.15). Catalysed by histidinol-phosphatase: Ndas_1992, Ndas_3789.
(9) L-Histidinol => L-Histidinal. L-Histidinol + NAD+ <=> L-Histidinal + NADH + H+ (R03012, EC 1.1.1.23). Catalysed by histidinol dehydrogenase: Ndas_3192.
(10) L-Histidinal => L-Histidine. L-Histidinal + H2O + NAD+ <=> L-Histidine + NADH + H+ (R01163, EC 1.1.1.23). Catalysed by histidinol dehydrogenase: Ndas_3192.

Tryptophan biosynthesis, chorismate => tryptophan (module M00023, complete in this genome)
(1) Chorismate => Anthranilate. Chorismate + Ammonia <=> Anthranilate + Pyruvate + H2O (R00985, EC 4.1.3.27). Catalysed by anthranilate synthase: Ndas_1439. Alternatively: Chorismate + L-Glutamine <=> Anthranilate + Pyruvate + L-Glutamate (R00986, EC 4.1.3.27). Catalysed by anthranilate synthase: Ndas_1439.
(2) Anthranilate => N-(5-Phospho-D-ribosyl)anthranilate. N-(5-Phospho-D-ribosyl)anthranilate + Diphosphate <=> Anthranilate + 5-Phospho-alpha-D-ribose 1-diphosphate (R01073, EC 2.4.2.18). Catalysed by anthranilate phosphoribosyltransferase: Ndas_3137.
(3) N-(5-Phospho-D-ribosyl)anthranilate <=> 1-(2-Carboxyphenylamino)-1-deoxy-D-ribulose 5-phosphate (R03509, EC 5.3.1.24). Catalysed by phosphoribosyl isomerase A: Ndas_3187.
(4) 1-(2-Carboxyphenylamino)-1-deoxy-D-ribulose 5-phosphate => Indoleglycerol phosphate. 1-(2-Carboxyphenylamino)-1-deoxy-D-ribulose 5-phosphate <=> Indoleglycerol phosphate + CO2 + H2O (R03508, EC 4.1.1.48). Catalysed by indole-3-glycerol phosphate synthase: Ndas_3175.
(5) Indoleglycerol phosphate => L-Tryptophan. L-Serine + Indoleglycerol phosphate <=> L-Tryptophan + D-Glyceraldehyde 3-phosphate + H2O (R02722, EC 4.2.1.20). Catalysed by tryptophan synthase alpha chain: Ndas_3173; tryptophan synthase beta chain: Ndas_3174.

Ornithine biosynthesis, glutamate => ornithine (module M00028, complete in this genome)
(1) L-Glutamate => N-Acetyl-L-glutamate. Acetyl-CoA + L-Glutamate <=> CoA + N-Acetyl-L-glutamate (R00259, EC 2.3.1.1). Catalysed by amino-acid N-acetyltransferase: Ndas_4989; glutamate N-acetyltransferase / amino-acid N-acetyltransferase: Ndas_3060, Ndas_4213; N-acetylglutamate synthase: Ndas_3309.
(2) N-Acetyl-L-glutamate => N-Acetyl-L-glutamate 5-phosphate. ATP + N-Acetyl-L-glutamate <=> ADP + N-Acetyl-L-glutamate 5-phosphate (R02649, EC 2.7.2.8). Catalysed by acetylglutamate kinase: Ndas_3059.
(3) N-Acetyl-L-glutamate 5-phosphate => N-Acetyl-L-glutamate 5-semialdehyde. N-Acetyl-L-glutamate 5-semialdehyde + Orthophosphate + NADP+ <=> N-Acetyl-L-glutamate 5-phosphate + NADPH + H+ (R03443, EC 1.2.1.38). Catalysed by N-acetyl-gamma-glutamyl-phosphate reductase: Ndas_3061.
(4) N-Acetyl-L-glutamate 5-semialdehyde => N-Acetylornithine. N-Acetylornithine + 2-Oxoglutarate <=> N-Acetyl-L-glutamate 5-semialdehyde + L-Glutamate (R02283, EC 2.6.1.11). Catalysed by acetylornithine/N-succinyldiaminopimelate aminotransferase: Ndas_3058.
(5) N-Acetylornithine => L-Ornithine. N-Acetylornithine + H2O <=> Acetate + L-Ornithine (R00669, EC 3.5.1.16). Catalysed by acetylornithine deacetylase: Ndas_2664. Alternatively: N-Acetylornithine + L-Glutamate <=> L-Ornithine + N-Acetyl-L-glutamate (R02282, EC 2.3.1.35). Catalysed by glutamate N-acetyltransferase / amino-acid N-acetyltransferase: Ndas_3060, Ndas_4213.

Glycolysis, core module involving three-carbon compounds (module M00002, complete in this genome)
(1) Glycerone phosphate <=> D-Glyceraldehyde 3-phosphate. D-Glyceraldehyde 3-phosphate <=> Glycerone phosphate (R01015, EC 5.3.1.1). Catalysed by triosephosphate isomerase (TIM): Ndas_3008.
(2) D-Glyceraldehyde 3-phosphate <=> 3-Phospho-D-glyceroyl phosphate. D-Glyceraldehyde 3-phosphate + Orthophosphate + NAD+ <=> 3-Phospho-D-glyceroyl phosphate + NADH + H+ (R01061, EC 1.2.1.12). Catalysed by glyceraldehyde 3-phosphate dehydrogenase (phosphorylating): Ndas_3010.
(3) 3-Phospho-D-glyceroyl phosphate <=> 3-Phospho-D-glycerate. ATP + 3-Phospho-D-glycerate <=> ADP + 3-Phospho-D-glyceroyl phosphate (R01512, EC 2.7.2.3). Catalysed by phosphoglycerate kinase: Ndas_3009.
(4) 3-Phospho-D-glycerate <=> 2-Phospho-D-glycerate. 2-Phospho-D-glycerate <=> 3-Phospho-D-glycerate (R01518, EC 5.4.2.11). Catalysed by 2,3-bisphosphoglycerate-dependent phosphoglycerate mutase: Ndas_4338.
(5) 2-Phospho-D-glycerate <=> Phosphoenolpyruvate. 2-Phospho-D-glycerate <=> Phosphoenolpyruvate + H2O (R00658, EC 4.2.1.11). Catalysed by enolase 1/2/3: Ndas_0069.
(6) Phosphoenolpyruvate => Pyruvate. ATP + Pyruvate <=> ADP + Phosphoenolpyruvate (R00200, EC 2.7.1.40). Catalysed by pyruvate kinase: Ndas_3162.

Threonine biosynthesis, aspartate => homoserine => threonine (module M00018, complete in this genome)
(1) L-Aspartate => 4-Phospho-L-aspartate. Reaction R00480 (Ndas_4813), as in step 1 of module M00016.
(2) 4-Phospho-L-aspartate => L-Aspartate 4-semialdehyde. Reaction R02291 (Ndas_4812), as in step 2 of module M00016.
(3) L-Aspartate 4-semialdehyde => L-Homoserine. L-Homoserine + NAD+ <=> L-Aspartate 4-semialdehyde + NADH + H+ (R01773, EC 1.1.1.3). Catalysed by homoserine dehydrogenase: Ndas_0318. Alternatively: L-Homoserine + NADP+ <=> L-Aspartate 4-semialdehyde + NADPH + H+ (R01775, EC 1.1.1.3). Catalysed by homoserine dehydrogenase: Ndas_0318.
(4) L-Homoserine => O-Phospho-L-homoserine. ATP + L-Homoserine <=> ADP + O-Phospho-L-homoserine (R01771, EC 2.7.1.39). Catalysed by homoserine kinase: Ndas_0320.
(5) O-Phospho-L-homoserine => L-Threonine. O-Phospho-L-homoserine + H2O <=> L-Threonine + Orthophosphate (R01466, EC 4.2.3.1). Catalysed by threonine synthase: Ndas_0319, Ndas_4205.

Pentose phosphate pathway, non-oxidative phase, fructose-6P => ribose-5P (module M00007, complete in this genome)
(1) D-Fructose 6-phosphate + D-Glyceraldehyde 3-phosphate <=> D-Erythrose 4-phosphate + D-Xylulose 5-phosphate (R01067, EC 2.2.1.1). Catalysed by transketolase: Ndas_2506, Ndas_2507, Ndas_2974, Ndas_4003.
(2) D-Erythrose 4-phosphate + D-Fructose 6-phosphate <=> Sedoheptulose 7-phosphate + D-Glyceraldehyde 3-phosphate. Sedoheptulose 7-phosphate + D-Glyceraldehyde 3-phosphate <=> D-Erythrose 4-phosphate + D-Fructose 6-phosphate (R08575, EC 2.2.1.2). Catalysed by transaldolase: Ndas_2975.
(3) Sedoheptulose 7-phosphate + D-Glyceraldehyde 3-phosphate <=> D-Ribose 5-phosphate + D-Xylulose 5-phosphate (R01641, EC 2.2.1.1). Catalysed by transketolase: Ndas_2506, Ndas_2507, Ndas_2974, Ndas_4003.
(4) D-Xylulose 5-phosphate <=> D-Ribulose 5-phosphate. D-Ribulose 5-phosphate <=> D-Xylulose 5-phosphate (R01529, EC 5.1.3.1). Catalysed by ribulose-phosphate 3-epimerase: Ndas_0858.
(5) D-Ribulose 5-phosphate <=> D-Ribose 5-phosphate. D-Ribose 5-phosphate <=> D-Ribulose 5-phosphate (R01056, EC 5.3.1.6). Catalysed by ribose 5-phosphate isomerase B: Ndas_3408.

Serine biosynthesis, glycerate-3P => serine (module M00020, complete in this genome)
(1) 3-Phospho-D-glycerate <=> 3-Phosphonooxypyruvate. 3-Phospho-D-glycerate + NAD+ <=> 3-Phosphonooxypyruvate + NADH + H+ (R01513, EC 1.1.1.95). Catalysed by D-3-phosphoglycerate dehydrogenase / 2-oxoglutarate reductase: Ndas_0174.
(2) 3-Phosphonooxypyruvate <=> O-Phospho-L-serine. O-Phospho-L-serine + 2-Oxoglutarate <=> 3-Phosphonooxypyruvate + L-Glutamate (R04173, EC 2.6.1.52). Catalysed by phosphoserine aminotransferase: Ndas_4171.
(3) O-Phospho-L-serine => L-Serine. O-Phospho-L-serine + H2O <=> L-Serine + Orthophosphate (R00582, EC 3.1.3.3). Catalysed by phosphoserine phosphatase: Ndas_5336.

Citrate cycle, first carbon oxidation, oxaloacetate => 2-oxoglutarate (module M00010, complete in this genome)
(1) Oxaloacetate + Acetyl-CoA => Citrate. Citrate + CoA <=> Acetyl-CoA + H2O + Oxaloacetate (R00351, EC 2.3.3.1). Catalysed by citrate synthase: Ndas_4410.
(2) Citrate => Isocitrate. Citrate <=> cis-Aconitate + H2O (R01325, EC 4.2.1.3). Catalysed by aconitate hydratase A / 2-methylisocitrate dehydratase: Ndas_0999, Ndas_2866, Ndas_4932. Then: Isocitrate <=> cis-Aconitate + H2O (R01900, EC 4.2.1.3). Catalysed by aconitate hydratase A / 2-methylisocitrate dehydratase: Ndas_0999, Ndas_2866, Ndas_4932. Alternatively: Citrate <=> Isocitrate (R01324, EC 4.2.1.3). Catalysed by aconitate hydratase A / 2-methylisocitrate dehydratase: Ndas_0999, Ndas_2866, Ndas_4932.
(3) Isocitrate => 2-Oxoglutarate. Isocitrate + NADP+ <=> Oxalosuccinate + NADPH + H+ (R01899, EC 1.1.1.42). Catalysed by isocitrate dehydrogenase: Ndas_3960. Then: Oxalosuccinate <=> 2-Oxoglutarate + CO2 (R00268, EC 1.1.1.42). Catalysed by isocitrate dehydrogenase: Ndas_3960. Alternatively: Isocitrate + NADP+ <=> 2-Oxoglutarate + CO2 + NADPH + H+ (R00267, EC 1.1.1.42). Catalysed by isocitrate dehydrogenase: Ndas_3960.

Proline biosynthesis, glutamate => proline (module M00015, complete in this genome)
(1) L-Glutamate => L-Glutamyl 5-phosphate. ATP + L-Glutamate <=> ADP + L-Glutamyl 5-phosphate (R00239, EC 2.7.2.11). Catalysed by glutamate 5-kinase: Ndas_3377.
(2) L-Glutamyl 5-phosphate => L-Glutamate 5-semialdehyde. L-Glutamate 5-semialdehyde + Orthophosphate + NADP+ <=> L-Glutamyl 5-phosphate + NADPH + H+ (R03313, EC 1.2.1.41). Catalysed by glutamate-5-semialdehyde dehydrogenase: Ndas_3364.
(3) L-Glutamate 5-semialdehyde => (S)-1-Pyrroline-5-carboxylate. L-Glutamate 5-semialdehyde <=> (S)-1-Pyrroline-5-carboxylate + H2O (R03314). Non-enzymatic.
(4) (S)-1-Pyrroline-5-carboxylate => L-Proline. L-Proline + NADP+ <=> (S)-1-Pyrroline-5-carboxylate + NADPH + H+ (R01251, EC 1.5.1.2). Catalysed by pyrroline-5-carboxylate reductase: Ndas_5003.

Arginine biosynthesis, ornithine => arginine (module M00844, complete in this genome)
(1) Carbamoyl phosphate + L-Ornithine => L-Citrulline. Carbamoyl phosphate + L-Ornithine <=> Orthophosphate + L-Citrulline (R01398, EC 2.1.3.3). Catalysed by ornithine carbamoyltransferase: Ndas_3057.
(2) L-Citrulline + L-Aspartate => N-(L-Arginino)succinate. ATP + L-Citrulline + L-Aspartate <=> AMP + Diphosphate + N-(L-Arginino)succinate (R01954, EC 6.3.4.5). Catalysed by argininosuccinate synthase: Ndas_3484.
(3) N-(L-Arginino)succinate => L-Arginine + Fumarate. N-(L-Arginino)succinate <=> Fumarate + L-Arginine (R01086, EC 4.3.2.1). Catalysed by argininosuccinate lyase: Ndas_3055.

Methionine biosynthesis, aspartate => homoserine => methionine (module M00017, partly present)
(1) L-Aspartate => 4-Phospho-L-aspartate. Reaction R00480 (Ndas_4813), as in step 1 of module M00016.
(2) 4-Phospho-L-aspartate => L-Aspartate 4-semialdehyde. Reaction R02291 (Ndas_4812), as in step 2 of module M00016.
(3) L-Aspartate 4-semialdehyde => L-Homoserine. Reaction R01773 (Ndas_0318), as in step 3 of module M00018. Alternatively: Reaction R01775 (Ndas_0318), as in step 3 of module M00018.
(4) L-Homoserine => O-Succinyl-L-homoserine. Reaction R01777. No gene is listed for this step.
(5) O-Succinyl-L-homoserine => L-Cystathionine. O-Succinyl-L-homoserine + L-Cysteine <=> L-Cystathionine + Succinate (R03260, EC 2.5.1.48). Catalysed by cystathionine gamma-synthase: Ndas_0085.
(6) From the product of step 3: L-Homoserine => O-Phospho-L-homoserine. Reaction R01771 (Ndas_0320), as in step 4 of module M00018.
(7) O-Phospho-L-homoserine => L-Cystathionine. Reaction R13363. No gene is listed for this step.
(8) L-Cystathionine => L-Homocysteine. Reaction R01286. No gene is listed for this step.
(9) L-Homocysteine => L-Methionine. 5-Methyltetrahydrofolate + L-Homocysteine <=> Tetrahydrofolate + L-Methionine (R00946, EC 2.1.1.13). Catalysed by 5-methyltetrahydrofolate--homocysteine methyltransferase: Ndas_1549. Alternatively: 5-Methyltetrahydropteroyltri-L-glutamate + L-Homocysteine <=> Tetrahydropteroyltri-L-glutamate + L-Methionine (R04405, EC 2.1.1.14). Catalysed by 5-methyltetrahydropteroyltriglutamate--homocysteine methyltransferase: Ndas_0802.

Shikimate pathway, phosphoenolpyruvate + erythrose-4P => chorismate (module M00022, partly present)
(1) Phosphoenolpyruvate + D-Erythrose 4-phosphate => 2-Dehydro-3-deoxy-D-arabino-heptonate 7-phosphate. Phosphoenolpyruvate + D-Erythrose 4-phosphate + H2O <=> 2-Dehydro-3-deoxy-D-arabino-heptonate 7-phosphate + Orthophosphate (R01826, EC 2.5.1.54). Catalysed by 3-deoxy-7-phosphoheptulonate synthase: Ndas_0428, Ndas_1177, Ndas_1750, Ndas_5029; 3-deoxy-7-phosphoheptulonate synthase: Ndas_3123.
(2) 2-Dehydro-3-deoxy-D-arabino-heptonate 7-phosphate => 3-Dehydroquinate. 2-Dehydro-3-deoxy-D-arabino-heptonate 7-phosphate <=> 3-Dehydroquinate + Orthophosphate (R03083, EC 4.2.3.4). Catalysed by 3-dehydroquinate synthase: Ndas_0878.
(3) 3-Dehydroquinate => 3-Dehydroshikimate. 3-Dehydroquinate <=> 3-Dehydroshikimate + H2O (R03084, EC 4.2.1.10). Catalysed by 3-dehydroquinate dehydratase II: Ndas_1583.
(4) 3-Dehydroshikimate => Shikimate. Reaction R02413. No gene is listed for this step.
(5) Shikimate => Shikimate 3-phosphate. ATP + Shikimate <=> ADP + Shikimate 3-phosphate (R02412, EC 2.7.1.71). Catalysed by shikimate kinase: Ndas_0877.
(6) Shikimate 3-phosphate => 5-O-(1-Carboxyvinyl)-3-phosphoshikimate. Phosphoenolpyruvate + Shikimate 3-phosphate <=> Orthophosphate + 5-O-(1-Carboxyvinyl)-3-phosphoshikimate (R03460, EC 2.5.1.19). Catalysed by 3-phosphoshikimate 1-carboxyvinyltransferase: Ndas_3782.
(7) 5-O-(1-Carboxyvinyl)-3-phosphoshikimate => Chorismate. 5-O-(1-Carboxyvinyl)-3-phosphoshikimate <=> Chorismate + Orthophosphate (R01714, EC 4.2.3.5). Catalysed by chorismate synthase: Ndas_0876.

Phenylalanine biosynthesis, chorismate => phenylpyruvate => phenylalanine (module M00024, partly present)
(1) Chorismate <=> Prephenate (R01715, EC 5.4.99.5). Catalysed by chorismate mutase: Ndas_1464; chorismate mutase: Ndas_0977, Ndas_1176, Ndas_1185.
(2) Prephenate => Phenylpyruvate. Prephenate <=> Phenylpyruvate + H2O + CO2 (R01373, EC 4.2.1.51). Catalysed by prephenate dehydratase: Ndas_5270.
(3) Phenylpyruvate => L-Phenylalanine. L-Phenylalanine + 2-Oxoglutarate <=> Phenylpyruvate + L-Glutamate (R00694, EC 2.6.1.1, 2.6.1.9). Catalysed by aspartate aminotransferase: Ndas_0583, Ndas_5107; histidinol-phosphate aminotransferase: Ndas_3191, Ndas_3433, Ndas_4642.

Tyrosine biosynthesis, chorismate => HPP => tyrosine (module M00025, partly present)
(1) Chorismate => Prephenate. Reaction R01715 (Ndas_1464, Ndas_0977, Ndas_1176, Ndas_1185), as in step 1 of module M00024.
(2) Prephenate => 3-(4-Hydroxyphenyl)pyruvate. Prephenate + NAD+ <=> 3-(4-Hydroxyphenyl)pyruvate + CO2 + NADH + H+ (R01728, EC 1.3.1.12). Catalysed by prephenate dehydrogenase: Ndas_0978, Ndas_1175.
(3) 3-(4-Hydroxyphenyl)pyruvate => L-Tyrosine. L-Tyrosine + 2-Oxoglutarate <=> 3-(4-Hydroxyphenyl)pyruvate + L-Glutamate (R00734, EC 2.6.1.1, 2.6.1.9). Catalysed by aspartate aminotransferase: Ndas_0583, Ndas_5107; histidinol-phosphate aminotransferase: Ndas_3191, Ndas_3433, Ndas_4642.

Isoleucine biosynthesis, pyruvate => 2-oxobutanoate (module M00535, partly present)
(1) Pyruvate => (R)-2-Methylmalate. Reaction R07399. No gene is listed for this step.
(2) (R)-2-Methylmalate => 2-Methylmaleate. (R)-2-Methylmalate <=> 2-Methylmaleate + H2O (R03896, EC 4.2.1.35). Catalysed by 3-isopropylmalate/(R)-2-methylmalate dehydratase large subunit: Ndas_0185; 3-isopropylmalate/(R)-2-methylmalate dehydratase small subunit: Ndas_0186.
(3) 2-Methylmaleate => D-erythro-3-Methylmalate. 2-Methylmaleate + H2O <=> D-erythro-3-Methylmalate (R03898, EC 4.2.1.35). Catalysed by 3-isopropylmalate/(R)-2-methylmalate dehydratase large subunit: Ndas_0185; 3-isopropylmalate/(R)-2-methylmalate dehydratase small subunit: Ndas_0186.
(4) D-erythro-3-Methylmalate => 2-Oxobutanoate. 2-Oxobutanoate + CO2 + NADH + H+ <=> D-erythro-3-Methylmalate + NAD+ (R00994, EC 1.1.1.85). Catalysed by 3-isopropylmalate dehydrogenase: Ndas_0175.

Formaldehyde assimilation, ribulose monophosphate pathway (module M00345, partly present)
(1) D-Ribulose 5-phosphate + Formaldehyde <=> D-arabino-Hex-3-ulose 6-phosphate. Reaction R05338. No gene is listed for this step.
(2) D-arabino-Hex-3-ulose 6-phosphate <=> D-Fructose 6-phosphate. Reaction R05339. No gene is listed for this step.
(3) D-Fructose 6-phosphate <=> D-Fructose 1,6-bisphosphate. ATP + D-Fructose 6-phosphate <=> ADP + D-Fructose 1,6-bisphosphate (R00756, EC 2.7.1.11). Catalysed by ATP-dependent phosphofructokinase / diphosphate-dependent phosphofructokinase: Ndas_3121.
(4) D-Fructose 1,6-bisphosphate <=> D-Glyceraldehyde 3-phosphate. D-Fructose 1,6-bisphosphate <=> Glycerone phosphate + D-Glyceraldehyde 3-phosphate (R01068, EC 4.1.2.13). Catalysed by fructose-bisphosphate aldolase, class II: Ndas_2358, Ndas_4633.

Further reactions
* N-Acetyl-L-citrulline => L-Citrulline. N-Acetyl-L-citrulline + H2O <=> Acetate + L-Citrulline (R09107, EC 3.5.1.16). Catalysed by acetylornithine deacetylase: Ndas_2664.
* L-Threonine => 2-Oxobutanoate. L-Threonine <=> 2-Oxobutanoate + Ammonia (R00996, EC 4.3.1.19). Catalysed by threonine dehydratase: Ndas_1852, Ndas_2436.
* L-Methionine => S-Adenosyl-L-methionine. Orthophosphate + Diphosphate + S-Adenosyl-L-methionine <=> ATP + L-Methionine + H2O (R00177, EC 2.5.1.6). Catalysed by S-adenosylmethionine synthetase: Ndas_3094.
* S-Adenosyl-L-homocysteine => S-Ribosyl-L-homocysteine. S-Adenosyl-L-homocysteine + H2O <=> S-Ribosyl-L-homocysteine + Adenine (R00194, EC 3.2.2.9). Catalysed by adenosylhomocysteine nucleosidase: Ndas_4034.
* L-Arogenate => L-Phenylalanine. L-Arogenate <=> L-Phenylalanine + H2O + CO2 (R00691, EC 4.2.1.51). Catalysed by prephenate dehydratase: Ndas_5270.
* O-Acetyl-L-serine + Hydrogen sulfide => L-Cysteine. O-Acetyl-L-serine + Hydrogen sulfide <=> L-Cysteine + Acetate (R00897, EC 2.5.1.47). Catalysed by cysteine synthase: Ndas_3306.
* L-Serine + L-Homocysteine => L-Cystathionine. L-Serine + L-Homocysteine <=> L-Cystathionine + H2O (R01290, EC 4.2.1.22). Catalysed by cystathionine beta-synthase: Ndas_0083.
* D-Ribose 5-phosphate => 5-Phospho-alpha-D-ribose 1-diphosphate. ATP + D-Ribose 5-phosphate <=> AMP + 5-Phospho-alpha-D-ribose 1-diphosphate (R01049, EC 2.7.6.1). Catalysed by ribose-phosphate pyrophosphokinase: Ndas_3989.
* L-Aspartate 4-semialdehyde => L-2,4-Diaminobutanoate. L-Glutamate + L-Aspartate 4-semialdehyde <=> 2-Oxoglutarate + L-2,4-Diaminobutanoate (R06977, EC 2.6.1.76). Catalysed by diaminobutyrate-2-oxoglutarate transaminase: Ndas_5213.
* Pyruvate => Oxaloacetate. ATP + Pyruvate + HCO3- <=> ADP + Orthophosphate + Oxaloacetate (R00344, EC 6.4.1.1). Catalysed by pyruvate carboxylase: Ndas_1152.
* 3-Methyl-2-oxobutanoic acid => alpha-Isopropylmalate. alpha-Isopropylmalate + CoA <=> Acetyl-CoA + 3-Methyl-2-oxobutanoic acid + H2O (R01213, EC 2.3.3.13). Catalysed by 2-isopropylmalate synthase: Ndas_0177, Ndas_0726.
* alpha-Isopropylmalate => (2R,3S)-3-Isopropylmalate. (2R,3S)-3-Isopropylmalate <=> alpha-Isopropylmalate (R10170, EC 4.2.1.33). Catalysed by 3-isopropylmalate/(R)-2-methylmalate dehydratase large subunit: Ndas_0185; 3-isopropylmalate/(R)-2-methylmalate dehydratase small subunit: Ndas_0186.
* (2R,3S)-3-Isopropylmalate => 4-Methyl-2-oxopentanoate. (2R,3S)-3-Isopropylmalate + NAD+ <=> 4-Methyl-2-oxopentanoate + CO2 + NADH + H+ (R10052, EC 1.1.1.85). Catalysed by 3-isopropylmalate dehydrogenase: Ndas_0175.
* L-Aspartate <=> Oxaloacetate. L-Aspartate + 2-Oxoglutarate <=> Oxaloacetate + L-Glutamate (R00355, EC 2.6.1.1). Catalysed by aspartate aminotransferase: Ndas_0583, Ndas_5107.
* L-Aspartate => L-Asparagine. ATP + L-Aspartate + L-Glutamine + H2O <=> AMP + Diphosphate + L-Asparagine + L-Glutamate (R00578, EC 6.3.5.4). Catalysed by asparagine synthase (glutamine-hydrolysing): Ndas_4486.
* L-Glutamate => L-Glutamine. ATP + L-Glutamate + Ammonia <=> ADP + Orthophosphate + L-Glutamine (R00253, EC 6.3.1.2). Catalysed by glutamine synthetase: Ndas_0924, Ndas_0932.
* L-Glutamine => L-Glutamate. 2 L-Glutamate + NADP+ <=> L-Glutamine + 2-Oxoglutarate + NADPH + H+ (R00114, EC 1.4.1.13). Catalysed by glutamate synthase (NADPH) large chain: Ndas_3166; glutamate synthase (NADPH) small chain: Ndas_3165.
* L-Threonine <=> Glycine. L-Threonine <=> Glycine + Acetaldehyde (R00751, EC 4.1.2.48). Catalysed by threonine aldolase: Ndas_3647.
* Glycine <=> L-Serine. 5,10-Methylenetetrahydrofolate + Glycine + H2O <=> Tetrahydrofolate + L-Serine (R00945, EC 2.1.2.1). Catalysed by glycine hydroxymethyltransferase: Ndas_0424.
* L-Serine => Pyruvate. L-Serine <=> Pyruvate + Ammonia (R00220, EC 4.3.1.17, 4.3.1.19). Catalysed by L-serine dehydratase: Ndas_0423; threonine dehydratase: Ndas_1852, Ndas_2436.
* (S)-1-Pyrroline-5-carboxylate => L-Proline. L-Proline + NAD+ <=> (S)-1-Pyrroline-5-carboxylate + NADH + H+ (R01248, EC 1.5.1.2). Catalysed by pyrroline-5-carboxylate reductase: Ndas_5003.
* O-Phospho-L-serine => L-Cysteine. O-Phospho-L-serine + Hydrogen sulfide <=> L-Cysteine + Orthophosphate (R07274, EC 2.5.1.47). Catalysed by cysteine synthase: Ndas_3306.
* L-Histidinol => L-Histidine. L-Histidinol + 2 NAD+ + H2O <=> L-Histidine + 2 NADH + 2 H+ (R01158, EC 1.1.1.23). Catalysed by histidinol dehydrogenase: Ndas_3192.
* L-Leucine <=> 4-Methyl-2-oxopentanoate. L-Leucine + 2-Oxoglutarate <=> 4-Methyl-2-oxopentanoate + L-Glutamate (R01090, EC 2.6.1.42). Catalysed by branched-chain amino acid aminotransferase: Ndas_0176, Ndas_3272.

Modules complete in this genome
* Valine/isoleucine biosynthesis, pyruvate => valine / 2-oxobutanoate => isoleucine (M00019)
* Serine biosynthesis, glycerate-3P => serine (M00020)
* Tryptophan biosynthesis, chorismate => tryptophan (M00023)
* Histidine biosynthesis, PRPP => histidine (M00026)
* Ornithine biosynthesis, glutamate => ornithine (M00028)
* Ectoine biosynthesis, aspartate => ectoine (M00033)
* Citrate cycle, first carbon oxidation, oxaloacetate => 2-oxoglutarate (M00010)
* Glycolysis, core module involving three-carbon compounds (M00002)
* PRPP biosynthesis, ribose-5P => PRPP (M00005)
* Pentose phosphate pathway, non-oxidative phase, fructose-6P => ribose-5P (M00007)
* Proline biosynthesis, glutamate => proline (M00015)
* Lysine biosynthesis, succinyl-DAP pathway, aspartate => lysine (M00016)
* Threonine biosynthesis, aspartate => homoserine => threonine (M00018)
* Isoleucine biosynthesis, threonine => 2-oxobutanoate => isoleucine (M00570)
* Leucine biosynthesis, 2-oxoisovalerate => 2-oxoisocaproate (M00432)
* Arginine biosynthesis, ornithine => arginine (M00844)
